KBase model GCF_001411495.1: Oxidative Phosphorylation
Organism: Burkholderia cepacia ATCC 25416
16 reactions and 37 genes.
The model file names no subsystems; reactions are grouped by the subsystem or pathway that their identifiers have in BiGG, VMH, KEGG or MetaCyc, so a group may be only a fragment of its pathway.

reaction | equation | compartment | EC | gene rule | PMID
hydrogenase (ubiquinone-8: 2 protons) | 2 H+ [cytosol] + H2 [cytosol] + Ubiquinone-8 [cytosol] => 2 H+ [extracellular space] + Ubiquinol-8 [cytosol] | several | 1.18.99.1 | APZ15_RS23860 and APZ15_RS36855 and APZ15_RS01955 | -
succinate dehyrdogenase | FADH2 + Ubiquinone-8 => FAD + H+ + Ubiquinol-8 | cytosol | - | (APZ15_RS19605 and APZ15_RS19600) or APZ15_RS19615 or APZ15_RS19610 | -
NAD(P) transhydrogenase | NADH [cytosol] + NADP [cytosol] + 2 H+ [extracellular space] <=> NAD [cytosol] + NADPH [cytosol] + 2 H+ [cytosol] | several | 1.6.1.1 | APZ15_RS07095 and APZ15_RS35235 and APZ15_RS07085 and APZ15_RS35240 and APZ15_RS07090 | -
lactate oxidation | L-Lactate + Ubiquinone-8 => Pyruvate + Ubiquinol-8 | cytosol | 1.1.2.3 | APZ15_RS13240 and APZ15_RS29795 | -
formate dehydrogenase (quinone-8: 2 protons) | Formate [cytosol] + 3 H+ [cytosol] + Ubiquinone-8 [cytosol] => CO2 [cytosol] + 2 H+ [extracellular space] + Ubiquinol-8 [cytosol] | several | 1.2.2.1 | APZ15_RS19330 and APZ15_RS19335 and APZ15_RS19345 and APZ15_RS19340 | -
Nitrate reductase (Ubiquinol-8) | 2 H+ [cytosol] + Nitrate [cytosol] + Ubiquinol-8 [cytosol] => H2O [cytosol] + 2 H+ [extracellular space] + Nitrite [cytosol] + Ubiquinone-8 [cytosol] | several | 1.7.99.4 | APZ15_RS30585 | -
Nitrate reductase (Menaquinol-8) | 2 H+ [cytosol] + Nitrate [cytosol] + Menaquinol 8 [cytosol] <=> H2O [cytosol] + 2 H+ [extracellular space] + Nitrite [cytosol] + Menaquinone 8 [cytosol] | several | - | APZ15_RS30575 or APZ15_RS30585 | -
Trimethylamine N-oxide reductase (menaquinol 8) | H+ + (CH3)3NO + Menaquinol 8 <=> H2O + (CH3)3N + Menaquinone 8 | cytosol | - | APZ15_RS18850 and APZ15_RS18855 and APZ15_RS18860 | -
Trimethylamine N-oxide reductase (demethylmenaquinol 8) | H+ + (CH3)3NO + 2-Demethylmenaquinol 8 <=> H2O + (CH3)3N + 2-Demethylmenaquinone 8 | cytosol | - | APZ15_RS18850 and APZ15_RS18855 and APZ15_RS18860 | -
quinone reductase | NADH + H+ + 2-Demethylmenaquinone 8 => NAD + 2-Demethylmenaquinol 8 | cytosol | 1.6.5.2, 1.6.5.3 | APZ15_RS36165 and APZ15_RS19900 and APZ15_RS25840 and APZ15_RS29180 | -
Dimethyl sulfoxide reductase (Demethylmenaquinol 8) | DMSO + 2-Demethylmenaquinol 8 <=> H2O + Methyl sulfide + 2-Demethylmenaquinone 8 | cytosol | - | APZ15_RS18850 and APZ15_RS18855 and APZ15_RS18860 | -
Dimethyl sulfoxide reductase (Menaquinol 8) | DMSO + Menaquinol 8 <=> H2O + Methyl sulfide + Menaquinone 8 | cytosol | - | APZ15_RS18850 and APZ15_RS18855 and APZ15_RS18860 | -
NADH dehydrogenase (menaquinone-8 & 0 protons) | NADH + H+ + Menaquinone 8 => NAD + Menaquinol 8 | cytosol | 1.6.5.3 | APZ15_RS36165 and APZ15_RS19900 and APZ15_RS25840 and APZ15_RS29180 | -
cytochrome oxidase bd (menaquinol-8: 2 protons) | 0.5 O2 [cytosol] + 2 H+ [cytosol] + Menaquinol 8 [cytosol] => H2O [cytosol] + 2 H+ [extracellular space] + Menaquinone 8 [cytosol] | several | - | APZ15_RS05825 or APZ15_RS15335 or (APZ15_RS23860 and APZ15_RS36855 and APZ15_RS01955) or APZ15_RS05820 or APZ15_RS15325 or (APZ15_RS01960 and APZ15_RS23865 and APZ15_RS36850) or APZ15_RS19615 or APZ15_RS15320 or APZ15_RS15330 | -
glycerol-3-phosphate dehydrogenase (menaquinone-8) | Glycerol-3-phosphate + Menaquinone 8 => Glycerone-phosphate + Menaquinol 8 | cytosol | 1.1.99.5 | APZ15_RS01285 | -
L-Lactate dehydrogenase (menaquinone) | L-Lactate + Menaquinone 8 => Pyruvate + Menaquinol 8 | cytosol | 1.1.2.3 | APZ15_RS13240 and APZ15_RS29795 | -

Genes: APZ15_RS23860, APZ15_RS36855, APZ15_RS01955, APZ15_RS19605, APZ15_RS19600, APZ15_RS19615, APZ15_RS19610, APZ15_RS18850, APZ15_RS18855, APZ15_RS18860, APZ15_RS36165, APZ15_RS19900, APZ15_RS25840, APZ15_RS29180, APZ15_RS07095, APZ15_RS35235, APZ15_RS07085, APZ15_RS35240, APZ15_RS07090, APZ15_RS13240, APZ15_RS29795, APZ15_RS19330, APZ15_RS19335, APZ15_RS19345, APZ15_RS19340, APZ15_RS01285, APZ15_RS30575, APZ15_RS30585, APZ15_RS05825, APZ15_RS15335, APZ15_RS05820, APZ15_RS15325, APZ15_RS01960, APZ15_RS23865, APZ15_RS36850, APZ15_RS15320, APZ15_RS15330